AGORA 1.03 Kingella oralis ATCC 51147: Citric acid cycle
Organism: Kingella oralis ATCC 51147
13 reactions and 9 genes.

1. fumarate reductase (FRD3), EC 1.3.99.1
   2-Demethylmenaquinol 8 + Fumarate => 2-Demethylmenaquinone 8 + Succinate  (cytosol)

2. fumarate reductase (FRD7)
   Fumarate + Ubiquinol-8 => Ubiquinone-8 + Succinate  (cytosol)

3. Fumarase (FUM), EC 4.2.1.2
   Fumarate + Water <=> (S)-malate(2-)  (cytosol)
   Genes: 629741.3.peg.446

4. (S)-Malate:FAD oxidoreductase (MALFADO)
   Flavin adenine dinucleotide oxidized + (S)-malate(2-) <=> Flavin adenine dinucleotide reduced + Oxaloacetate  (cytosol)
   Genes: g.2656.peg.1123

5. ITP oxaloacetate carboxy lyase adding ITP phosphoenolpyruvate forming, irreversible (OAACLi)
   ITP(3-) + Oxaloacetate => carbon dioxide + IDP(3-) + Phosphoenolpyruvate  (cytosol)
   Genes: g.2656.peg.2422 or g.2656.peg.494

6. Oxaloacetate synthase, reversible (OAASr)
   Citrate + Coenzyme A + proton <=> Acetyl-CoA + Water + Oxaloacetate  (cytosol)
   Genes: g.2656.peg.1520

7. Malate dehydrogenase (ubiquinone 8 as acceptor) (MDH2)
   (S)-malate(2-) + Ubiquinone-8 => Oxaloacetate + Ubiquinol-8  (cytosol)
   Genes: 629741.3.peg.2641

8. Malate dehydrogenase (menaquinone 8 as acceptor) (MDH3)
   (S)-malate(2-) + Menaquinone 8 => Menaquinol 8 + Oxaloacetate  (cytosol)
   Genes: 629741.3.peg.2641

9. fumarate reductase (FRD2)
   Fumarate + Menaquinol 8 => Menaquinone 8 + Succinate  (cytosol)

10. malic enzyme (NAD) (ME1), EC 1.1.1.38, 1.1.1.39
   (S)-malate(2-) + Nicotinamide adenine dinucleotide => carbon dioxide + Nicotinamide adenine dinucleotide - reduced + pyruvate  (cytosol)
   Genes: g.2656.peg.2297

11. succinyl-CoA:enzyme N6-(dihydrolipoyl)lysine S-succinyltransferase, irreversible (r0556ci)
   dihydrolipoamide + Succinyl-CoA => S-Succinyldihydrolipoamide + Coenzyme A  (cytosol)
   Genes: g.2656.peg.510

12. 3-Carboxy-1-hydroxypropyl-ThPP:lipoamide (3CARLPDH)
   3-Carboxy-1-hydroxypropyl-ThPP + lipoamide <=> S-Succinyldihydrolipoamide + Thiamine diphosphate  (cytosol)
   Genes: g.2656.peg.79

13. 2-oxoglutarate dehydrogenase (r0163c)
   2-Oxoglutarate + proton + Thiamine diphosphate => 3-Carboxy-1-hydroxypropyl-ThPP + carbon dioxide  (cytosol)
   Genes: g.2656.peg.79

Genes: g.2656.peg.79, 629741.3.peg.446, g.2656.peg.1123, 629741.3.peg.2641, g.2656.peg.2297, g.2656.peg.2422, g.2656.peg.494, g.2656.peg.1520, g.2656.peg.510